Glucosinolate biosynthesis in Francisella tularensis subsp. tularensis TIGB03
Subsystem of Path2Models BMID000000140913, a genome-scale metabolic model of Francisella tularensis subsp. tularensis TIGB03. It holds 3 reactions and 1 gene.
The model assigns no subsystems; reactions are grouped by the KEGG pathway of their KEGG reaction, so a group may be only a fragment of its pathway. Arrows are two-way because the pipeline did not curate directions.

reaction | equation | compartment | EC | gene rule | PMID
MNXR32586_i: L-Valine:2-oxoglutarate aminotransferase | 3-methyl-2-oxobutanoate + L-glutamate ⇌ L-valine zwitterion + 2-oxoglutarate | intracellular | 2.6.1.42, 2.6.1.6 | FTU_0234 | -
MNXR31743_i: L-Isoleucine:2-oxoglutarate aminotransferase | 2-oxoglutarate + L-isoleucine zwitterion ⇌ (S)-3-methyl-2-oxovalerate + L-glutamate | intracellular | 2.6.1.42, 2.6.1.67 | FTU_0234 | -
MNXR31792_i: L-Leucine:2-oxoglutarate aminotransferase | 4-methyl-2-oxopentanoate + L-glutamate ⇌ L-leucine zwitterion + 2-oxoglutarate | intracellular | 2.6.1.42, 2.6.1.6, 2.6.1.67 | FTU_0234 | -